Path2Models BMID000000140250: genome-scale metabolic model of Bacillus anthracis str. Sterne
Generated automatically from KEGG and MetaCyc with the SuBliMinaL Toolbox for the Path2Models project (PMID 24180668). The file also holds 1097 placeholder transport steps without genes, one for each metabolite, which are not listed.

The model has 1116 reactions, 2136 metabolites and 784 genes. Metabolites by compartment: intracellular 1052, extracellular 1051, biomass 33.
The model assigns no subsystems; reactions are grouped by the KEGG pathway of their KEGG reaction, so a group may be only a fragment of its pathway. Arrows are two-way because the pipeline did not curate directions.

Subsystems (reactions, genes):
- Purine metabolism: 83, 68
- Pyrimidine metabolism: 69, 60
- Arginine and proline metabolism: 51, 53
- Cysteine and methionine metabolism: 47, 51
- Glycolysis / Gluconeogenesis: 46, 67
- Fatty acid biosynthesis: 43, 27
- Pyruvate metabolism: 40, 68
- Amino sugar and nucleotide sugar metabolism: 32, 32
- Alanine, aspartate and glutamate metabolism: 31, 35
- Phenylalanine, tyrosine and tryptophan biosynthesis: 31, 22
- Pentose phosphate pathway: 28, 29
- Folate biosynthesis: 27, 26
- Citrate cycle (TCA cycle): 26, 36
- Glycine, serine and threonine metabolism: 26, 49
- Carbon fixation pathways in prokaryotes: 26, 56
- Aminoacyl-tRNA biosynthesis: 26, 34
- Fatty acid degradation: 25, 21
- Methane metabolism: 24, 47
- Valine, leucine and isoleucine degradation: 24, 33
- Reactions with no subsystem: 24, 55
- Butanoate metabolism: 24, 37
- Valine, leucine and isoleucine biosynthesis: 24, 17
- Glycerophospholipid metabolism: 24, 25
- Starch and sucrose metabolism: 22, 20
- Glyoxylate and dicarboxylate metabolism: 22, 31
- Tryptophan metabolism: 22, 24
- One carbon pool by folate: 22, 14
- Propanoate metabolism: 20, 26
- Fatty acid elongation: 19, 10
- Nitrogen metabolism: 19, 22
- Pantothenate and CoA biosynthesis: 19, 23
- Histidine metabolism: 19, 23
- Porphyrin and chlorophyll metabolism: 19, 21
- Carbon fixation in photosynthetic organisms: 18, 23
- Biotin metabolism: 18, 20
- Fructose and mannose metabolism: 17, 14
- Terpenoid backbone biosynthesis: 17, 16
- Tyrosine metabolism: 17, 16
- Lysine biosynthesis: 17, 22
- Nicotinate and nicotinamide metabolism: 17, 17
- Ubiquinone and other terpenoid-quinone biosynthesis: 16, 16
- Inositol phosphate metabolism: 15, 12
- Peptidoglycan biosynthesis: 14, 19
- Glycerolipid metabolism: 13, 17
- Phenylalanine metabolism: 13, 16
- Thiamine metabolism: 13, 14
- Galactose metabolism: 12, 11
- Selenocompound metabolism: 12, 17
- Glutathione metabolism: 11, 11
- Aminobenzoate degradation: 11, 14
- Lysine degradation: 10, 16
- Sulfur metabolism: 10, 9
- beta-Alanine metabolism: 9, 10
- Riboflavin metabolism: 9, 5
- Vitamin B6 metabolism: 9, 5
- Benzoate degradation: 8, 11
- Streptomycin biosynthesis: 8, 8
- D-Glutamine and D-glutamate metabolism: 7, 10
- Chloroalkane and chloroalkene degradation: 7, 13
- Bisphenol degradation: 7, 6
- Polycyclic aromatic hydrocarbon degradation: 7, 5
- Naphthalene degradation: 7, 9
- Biosynthesis of unsaturated fatty acids: 6, 16
- C5-Branched dibasic acid metabolism: 6, 11
- Geraniol degradation: 5, 9
- Limonene and pinene degradation: 5, 8
- Pentose and glucuronate interconversions: 4, 6
- Ascorbate and aldarate metabolism: 4, 6
- Cyanoamino acid metabolism: 4, 9
- Taurine and hypotaurine metabolism: 4, 7
- Chlorocyclohexane and chlorobenzene degradation: 4, 3
- D-Alanine metabolism: 4, 8
- Polyketide sugar unit biosynthesis: 4, 4
- Lipoic acid metabolism: 4, 3
- Synthesis and degradation of ketone bodies: 3, 5
- Biosynthesis of siderophore group nonribosomal peptides: 3, 4
- Glucosinolate biosynthesis: 3, 3
- Tropane, piperidine and pyridine alkaloid biosynthesis: 3, 4
- Isoquinoline alkaloid biosynthesis: 3, 5
- Styrene degradation: 3, 4
- Phosphonate and phosphinate metabolism: 3, 3
- D-Arginine and D-ornithine metabolism: 3, 2
- alpha-Linolenic acid metabolism: 3, 1
- Sphingolipid metabolism: 3, 1
- Penicillin and cephalosporin biosynthesis: 2, 3
- Novobiocin biosynthesis: 2, 4
- Dioxin degradation: 2, 2
- Xylene degradation: 2, 2
- Arachidonic acid metabolism: 2, 1
- Toluene degradation: 2, 1
- Sesquiterpenoid and triterpenoid biosynthesis: 2, 1
- Primary bile acid biosynthesis: 2, 1
- Ether lipid metabolism: 2, 1
- Retinol metabolism: 2, 5
- Isoflavonoid biosynthesis: 2, 1
- Caprolactam degradation: 1, 1
- Benzoxazinoid biosynthesis: 1, 1
- Butirosin and neomycin biosynthesis: 1, 1
- Biosynthesis of vancomycin group antibiotics: 1, 1
- Tetracycline biosynthesis: 1, 6
- Aflatoxin biosynthesis: 1, 6
- Ethylbenzene degradation: 1, 2
- Zeatin biosynthesis: 1, 1
- N-Glycan biosynthesis: 1, 1
- Stilbenoid, diarylheptanoid and gingerol biosynthesis: 1, 3
- Biosynthesis of ansamycins: 1, 2

Biomass reaction BIOMASS_REACTION: glycine + L-tyrosine zwitterion + L-aspartate(1-) + L-lysinium(1+) + L-threonine zwitterion + L-isoleucine zwitterion + L-leucine zwitterion + L-valine zwitterion + L-argininium(1+) + L-asparagine zwitterion + glutamate(1-) + L-glutamine zwitterion + L-proline + L-histidine zwitterion + L-alanine zwitterion + L-serine + L-cysteine zwitterion + L-methionine zwitterion + L-phenylalanine + L-tryptophan zwitterion + AMP + GMP(3-) + CMP + UMP(2-) + dAMP + dGMP(2-) + dCMP(2-) + dTMP + glycogen + ATP => ADP + phosphate + biomass